One subsystem of SRR9206259.asm1 (Gibbons-Lab/2021_microbiome_course_data), a genome-scale metabolic model of an organism or community that the file does not name: 15 reactions and 15 genes.
The model file names no subsystems; reactions are grouped by the subsystem or pathway that their identifiers have in BiGG, VMH, KEGG or MetaCyc, so a group may be only a fragment of its pathway.

1. 3-sulfino-alanine transaminase (irreversible), EC 2.6.1.1
   3-Sulfino-L-alanine + 2-Oxoglutarate + H+ <-> 3-Sulfinopyruvate + L-Glutamate  (cytosol)
   Genes: k141_0_124 or k141_36_12

2. Adenylyl-sulfate kinase, EC 2.7.1.25
   Adenosine 5'-phosphosulfate + ATP -> ADP + H+ + 3'-Phosphoadenylyl sulfate  (cytosol)

3. Phosphoadenylyl-sulfate reductase (thioredoxin), EC 1.8.4.8
   3'-Phosphoadenylyl sulfate + Reduced thioredoxin -> 2 H+ + Adenosine 3',5'-bisphosphate + Sulfite + Oxidized thioredoxin  (cytosol)
   Genes: k141_17_2 or k141_54_92 or k141_59_36

4. 3',5'-bisphosphate nucleotidase, EC 3.1.3.7, 3.1.3.97
   H2O + Adenosine 3',5'-bisphosphate -> AMP + Phosphate  (cytosol)
   Genes: k141_29_34

5. Sulfite reductase (NADPH2), EC 1.8.1.2
   5 H+ + 3 Nicotinamide adenine dinucleotide phosphate - reduced + Sulfite -> 3 H2O + Hydrogen sulfide + 3 Nicotinamide adenine dinucleotide phosphate  (cytosol)
   Genes: k141_29_28

6. Cysteine synthase, EC 2.5.1.47, 2.5.1.65
   O-Acetyl-L-serine + Hydrogen sulfide -> Acetate + L-Cysteine + H+  (cytosol)
   Genes: k141_0_90 or k141_59_125

7. Cysteine Desulfhydrase, EC 4.4.1.1, 4.4.1.28, 4.4.1.8
   L-Cysteine + H2O -> Hydrogen sulfide + Ammonium + Pyruvate  (cytosol)
   Genes: k141_36_12 or k141_59_125 or k141_7_32

8. Cysteine synthase, EC 2.5.1.47, 2.5.1.65
   O-Acetyl-L-serine + Hydrogen sulfide -> Acetate + L-Cysteine + H+  (cytosol)
   Genes: k141_0_90

9. Cysteine transaminase, EC 2.6.1.1, 2.6.1.3
   2-Oxoglutarate + L-Cysteine -> L-Glutamate + Mercaptopyruvate  (cytosol)
   Genes: k141_0_124 or k141_36_12

10. Alanyl aminopeptidase (cys-gly), EC 3.4.11.1, 3.4.11.2, 3.4.11.23, 3.4.13.-, 3.4.13.18
   Cys Gly + H2O -> L-Cysteine + Glycine  (cytosol)
   Genes: k141_17_8 or k141_50_13 or k141_64_110 or k141_77_84

11. ASPA2
   3-Sulfino-L-alanine + 2-Oxoglutarate + H+ -> 3-Sulfinopyruvate + L-Glutamate  (cytosol)

12. Serine O-acetyltransferase, EC 2.3.1.30
   Acetyl-CoA + L-Serine <-> O-Acetyl-L-serine + Coenzyme A  (cytosol)
   Genes: k141_51_7

13. Cysteine synthase  Thiosulfate, EC 2.5.1.47, 2.5.1.49, 4.2.99.8
   O-Acetyl-L-serine + Reduced thioredoxin + Thiosulfate -> Acetate + L-Cysteine + H+ + Sulfite + Oxidized thioredoxin  (cytosol)
   Genes: k141_0_90 or k141_59_125

14. O-acetyl-L-serine sulfhydrylase, EC 2.5.1.47
   O-Acetyl-L-serine + Thiosulfate -> Acetate + S-Sulfo-L-cysteine  (cytosol)
   Genes: k141_0_90

15. S-sulfo-L-cysteine sulfite lyase
   2 Reduced glutathione + S-Sulfo-L-cysteine -> L-Cysteine + Oxidized glutathione + H+ + Sulfite  (cytosol)

Subsystem: Cysteine Metabolism